One subsystem of EMBL GEMs Trueperella pyogenes 331 TPYO, a genome-scale metabolic model of Trueperella pyogenes 331 TPYO: 3 reactions and 3 genes.
The model file names no subsystems; reactions are grouped by the subsystem or pathway that their identifiers have in BiGG, VMH, KEGG or MetaCyc, so a group may be only a fragment of its pathway.

1. Acyl-CoA dehydrogenase (butanoyl-CoA), EC 1.3.99.2
   Crotonoyl-CoA + H+ + NADH => Butanoyl-CoA + NAD+  (cytosol)
   Genes: WP_048712249.1

2. Acyl-CoA dehydrogenase (hexanoyl-CoA), EC 1.3.1.44
   H+ + Trans-Hex-2-enoyl-CoA + NADH => Hexanoyl-CoA (n-C6:0CoA) + NAD+  (cytosol)
   Genes: WP_048712249.1

3. Fatty acid  CoA ligase  tetradecanoate
   ATP + CoA + Tetradecanoate (n-C14:0) => AMP + Diphosphate + Tetradecanoyl-CoA (n-C14:0CoA)  (cytosol)
   Genes: WP_048711670.1 or WP_080978625.1

Subsystem: Fatty Acid Degradation